AGORA2 Bacteroides vulgatus ERR2230086: Fructose and mannose metabolism
Organism: Bacteroides vulgatus ERR2230086
16 reactions and 23 genes.

reaction | equation | compartment | EC | gene rule | PMID
FBA2: D-Fructose 1-Phosphate D-Glyceraldehyde-3-Phosphate-Lyase | D-Fructose 1-phosphate <-> Dihydroxyacetone phosphate + D-Glyceraldehyde | cytosol | 4.1.2.13 | ERR2230086.contigs.RAST.CDS.2049 | -
RMPA: Rhamnulose-1-phosphate aldolase | L-Rhamnulose 1-phosphate <-> Dihydroxyacetone phosphate + (S)-lactaldehyde | cytosol | 4.1.2.19 | ERR2230086.contigs.RAST.CDS.3539 | -
FCI: L-fucose isomerase | L-fucose <-> L-fuculose | cytosol | 5.3.1.25 | ERR2230086.contigs.RAST.CDS.2216 | -
HEX4: Hexokinase (D-Mannose:ATP) | ATP + D-Mannose -> ADP + proton + D-Mannose 6-phosphate | cytosol | 2.7.1.1, 2.7.1.7 | - | -
MAN6PI: Mannose-6-Phosphate Isomerase | D-Mannose 6-phosphate <-> D-Fructose 6-phosphate | cytosol | 5.3.1.8 | ERR2230086.contigs.RAST.CDS.1832 | -
PMANM: Phosphomannomutase | D-Mannose 1-phosphate <-> D-Mannose 6-phosphate | cytosol | 5.4.2.8 | ERR2230086.contigs.RAST.CDS.669 | -
MAN1PT: mannose-1-phosphate guanylyltransferase | GTP + proton + D-Mannose 1-phosphate -> GDP-alpha-D-mannose(2-) + Diphosphate | cytosol | 2.7.7.13 | ERR2230086.contigs.RAST.CDS.163 | -
GMAND: GDP-D-Mannose Dehydratase | GDP-alpha-D-mannose(2-) -> GDP-4-dehydro-6-deoxy-alpha-D-mannose(2-) + Water | cytosol | 4.2.1.47 | ERR2230086.contigs.RAST.CDS.4102 or ERR2230086.contigs.RAST.CDS.3387 or ERR2230086.contigs.RAST.CDS.3891 | -
GFUCS: GDP-L-Fucose Synthase | GDP-4-dehydro-6-deoxy-alpha-D-mannose(2-) + proton + Nicotinamide adenine dinucleotide phosphate - reduced -> GDP-L-fucose(2-) + Nicotinamide adenine dinucleotide phosphate | cytosol | 1.1.1.271 | ERR2230086.contigs.RAST.CDS.3386 or ERR2230086.contigs.RAST.CDS.3890 or ERR2230086.contigs.RAST.CDS.4103 | -
MAN1PT2: Mannose-1-Phosphate Guanylyltransferase (GDP) | GDP + proton + D-Mannose 1-phosphate -> GDP-alpha-D-mannose(2-) + hydrogenphosphate | cytosol | 2.7.7.22 | ERR2230086.contigs.RAST.CDS.4101 or ERR2230086.contigs.RAST.CDS.3889 or ERR2230086.contigs.RAST.CDS.3385 | -
MANA4: Alpha-galactosidase (EC 3.2.1.22) | Water + mannotriose (beta-1,4) <-> D-Galactose + Melibiose | cytosol | 3.2.1.22 | ERR2230086.contigs.RAST.CDS.3492 or ERR2230086.contigs.RAST.CDS.3483 | -
RMI: L-rhamnose isomerase | L-Rhamnose <-> L-Rhamnulose | cytosol | 5.3.1.14 | ERR2230086.contigs.RAST.CDS.3541 | -
RMK: rhamnulokinase | ATP + L-Rhamnulose -> ADP + proton + L-Rhamnulose 1-phosphate | cytosol | 2.7.1.5 | ERR2230086.contigs.RAST.CDS.3542 | -
SBTD_D2: D-Sorbitol Dehydrogenase (D-Fructose Producing) | Nicotinamide adenine dinucleotide + D-glucitol -> D-Fructose + proton + Nicotinamide adenine dinucleotide - reduced | cytosol | 1.1.1.14, 1.1.1.15 | ERR2230086.contigs.RAST.CDS.1446 | -
HEX7: Hexokinase (D-Fructose:ATP) | ATP + D-Fructose -> ADP + D-Fructose 6-phosphate + proton | cytosol | 2.7.1.1, 2.7.1.4 | ERR2230086.contigs.RAST.CDS.2680 or ERR2230086.contigs.RAST.CDS.2043 | -
XYLI2: xylose isomerase | D-glucose <-> D-Fructose | cytosol | 5.3.1.5 | ERR2230086.contigs.RAST.CDS.4095 | -